Gut microbiome atlas model msp_0903: Nicotinate and nicotinamide metabolism
Organism: Oscillibacter sp. 57 20 (metagenomic species pangenome msp_0903)
12 reactions.
The model file names no subsystems; reactions are grouped by the subsystem or pathway that their identifiers have in BiGG, VMH, KEGG or MetaCyc, so a group may be only a fragment of its pathway.

1. ATP:NAD+ 2'-phosphotransferase, EC 2.7.1.23
   ATP + NAD -> NADP + ADP  (cytosol)

2. ATP:nicotinamide-nucleotide adenylyltransferase, EC 2.7.7.1, 2.7.7.18
   ATP + Nicotinamide ribonucleotide <-> NAD + PPi  (cytosol)

3. nicotinate:NADP+ 6-oxidoreductase (hydroxylating), EC 1.17.1.5
   NADPH + H+ + 6-Hydroxynicotinate -> H2O + NADP + Niacin  (cytosol)

4. Nicotinate D-ribonucleotide:pyrophosphate phosphoribosyltransferase, EC 2.4.2.11
   PPi + Nicotinate ribonucleotide <-> H+ + PRPP + Niacin  (cytosol)

5. Nicotinate D-ribonucleoside:orthophosphate ribosyltransferase, EC 2.4.2.1
   Phosphate + Nicotinate D-ribonucleoside <-> Niacin + Ribose 1-phosphate  (cytosol)

6. N-Ribosylnicotinamide:orthophosphate ribosyltransferase, EC 2.4.2.1
   Phosphate + N-Ribosylnicotinamide <-> Nicotinamide + Ribose 1-phosphate  (cytosol)

7. Nicotinamide-D-ribonucleotide amidohydrolase, EC 3.5.1.42
   H2O + Nicotinamide ribonucleotide -> NH3 + Nicotinate ribonucleotide  (cytosol)

8. ATP:nicotinamide-nucleotide adenylyltransferase, EC 2.7.7.1, 2.7.7.18
   ATP + Nicotinate ribonucleotide <-> PPi + Deamido-NAD  (cytosol)

9. Deamino-NAD+:ammonia ligase (AMP-forming), EC 6.3.1.5
   ATP + NH3 + Deamido-NAD -> NAD + PPi + AMP  (cytosol)

10. Deamido-NAD+:L-glutamine amido-ligase (AMP-forming), EC 6.3.5.1
   H2O + ATP + L-Glutamine + Deamido-NAD -> NAD + PPi + AMP + L-Glutamate  (cytosol)

11. Nicotinate D-ribonucleotide phosphohydrolase, EC 3.1.3.5
   H2O + Nicotinate ribonucleotide -> Phosphate + H+ + Nicotinate D-ribonucleoside  (cytosol)

12. Nicotinamide ribonucleotide phosphohydrolase, EC 3.1.3.5
   H2O + Nicotinamide ribonucleotide -> Phosphate + H+ + N-Ribosylnicotinamide  (cytosol)